Exchange and demand reactions in Bartonella tribocorum CIP 105476
Subsystem of KBase model GCF_000196435.1, a genome-scale metabolic model of Bartonella tribocorum CIP 105476. It holds 72 reactions.

Boundary reactions, extracellular space, leaves the system: CO2; Gly-Gln; Gly-Tyr; Gly-Phe; Glycine; L-Serine; ala-L-asp-L; Glycerol-3-phosphate; Gly-Cys; Gly-Leu; ala-L-glu-L; D-Alanine; L-Aspartate; D-Methionine; Salicin; Sorbitol; Dulcose; L-Isoleucine; D-Mannose; gly-glu-L; D-Mannitol; Sucrose; met-L-ala-L; L-Phenylalanine; Maltose; 2-Oxoglutarate; L-methionine R-oxide; D-Serine; L-Tyrosine; Ala-His; L-Tryptophan; Ursin; Gly-Met; L-Leucine; Cys-Gly; Glycolaldehyde; ala-L-Thr-L; 4-Hydroxy-benzylalcohol; BIOT; Ala-Gln; L-Valine; Cbl; L-alanylglycine; Ala-Leu; gly-pro-L; L-Methionine S-oxide; L-Glutamate; GLUM; gly-asp-L; TRHL; gly-asn-L; N-Acetyl-D-glucosamine; L-Methionine; D-Fructose.

Boundary reactions, extracellular space, both ways: Co2+; Zn2+; Mg; Mn2+; Cl-; fe3; D-Glucose; NH3; Na+; Phosphate; Ca2+; K+; O2; H+; H2O; Sulfate; Cu2+.

Boundary reactions, cytosol, leaves the system: Biomass.